KBase model GCF_000016425.1: Nicotinate and nicotinamide metabolism
Organism: Salinispora tropica CNB-440
13 reactions and 13 genes.
The model file names no subsystems; reactions are grouped by the subsystem or pathway that their identifiers have in BiGG, VMH, KEGG or MetaCyc, so a group may be only a fragment of its pathway.

- H2O + Nicotinamide ribonucleotide → Phosphate + N-Ribosylnicotinamide in the cytosol. Nicotinamide ribonucleotide phosphohydrolase (EC 3.1.3.5), encoded by STROP_RS01170.
- Phosphate + N-Ribosylnicotinamide ⇌ H+ + Nicotinamide + Ribose 1-phosphate in the cytosol. N-Ribosylnicotinamide:orthophosphate ribosyltransferase (EC 2.4.2.1), encoded by deoD and STROP_RS07535.
- H2O + Nicotinamide → NH3 + Niacin in the cytosol. Nicotinamide amidohydrolase (EC 3.5.1.19, 3.5.1.4), encoded by STROP_RS05530.
- Phosphate + Nicotinate D-ribonucleoside ⇌ H+ + Niacin + Ribose 1-phosphate in the cytosol. Nicotinate D-ribonucleoside:orthophosphate ribosyltransferase (EC 2.4.2.1), encoded by deoD and STROP_RS07535.
- PPi + Nicotinate ribonucleotide ⇌ PRPP + Niacin in the cytosol. Nicotinate D-ribonucleotide:diphosphate phosphoribosyltransferase (EC 2.4.2.11), encoded by STROP_RS05535 and STROP_RS12435.
- H+ + PRPP + Quinolinate → CO2 + PPi + Nicotinate ribonucleotide in the cytosol. Nicotinate-nucleotide:pyrophosphate phosphoribosyltransferase (carboxylating) (EC 2.4.2.19), encoded by nadC.
- H2O + Nicotinate ribonucleotide → Phosphate + Nicotinate D-ribonucleoside in the cytosol. Nicotinate D-ribonucleotide phosphohydrolase (EC 3.1.3.5), encoded by STROP_RS01170.
- ATP + Nicotinate ribonucleotide ⇌ PPi + Deamido-NAD in the cytosol. ATP:nicotinamide-nucleotide adenylyltransferase (EC 2.7.7.1, 2.7.7.18), encoded by nadD.
- H2O + ATP + L-Glutamine + Deamido-NAD → NAD + PPi + AMP + L-Glutamate + 2 H+ in the cytosol. Deamido-NAD+:L-glutamine amido-ligase (AMP-forming) (EC 6.3.5.1), encoded by STROP_RS16740.
- ATP + NH3 + Deamido-NAD → NAD + PPi + AMP + 2 H+ in the cytosol. deamido-NAD+:ammonia ligase (AMP-forming) (EC 6.3.1.5, 6.3.5.1), encoded by STROP_RS16740.
- ATP + NAD ⇌ NADP + ADP + H+ in the cytosol. ATP:NAD+ 2'-phosphotransferase (EC 2.7.1.23), encoded by STROP_RS09655 and STROP_RS08585.
- O2 + L-Aspartate → H2O2 + H+ + Iminoaspartate in the cytosol. L-aspartate:oxygen oxidoreductase (EC 1.4.3.16), encoded by STROP_RS21585.
- Glycerone-phosphate + Iminoaspartate → 2 H2O + Phosphate + Quinolinate in the cytosol. glycerone phosphate:iminosuccinate alkyltransferase (cyclizing) (EC 2.5.1.72), encoded by nadA.